Biosynthesis of secondary metabolites - Hydrogenimonas thermophila (part 2 of 2)
KEGG pathway htm01110
Organism: Hydrogenimonas thermophila (Prokaryotes > Bacteria > Campylobacterota > Hydrogenimonas)
Derived from the reference map by orthology, which does not show that the pathway is active here.

## Further reactions
* Prephenate <=> Phenylpyruvate. Prephenate <=> Phenylpyruvate + H2O + CO2 (R01373, EC 4.2.1.51). Catalysed by chorismate mutase / prephenate dehydratase: pheA.
* Phenylpyruvate <=> L-Phenylalanine. L-Phenylalanine + 2-Oxoglutarate <=> Phenylpyruvate + L-Glutamate (R00694, EC 2.6.1.1, 2.6.1.9). Catalysed by aspartate aminotransferase: RZR91_05570; histidinol-phosphate aminotransferase: hisC.
* L-Arogenate <=> L-Phenylalanine. L-Arogenate <=> L-Phenylalanine + H2O + CO2 (R00691, EC 4.2.1.51). Catalysed by chorismate mutase / prephenate dehydratase: pheA.
* trans,trans-Farnesyl diphosphate <=> di-trans,poly-cis-Undecaprenyl diphosphate. trans,trans-Farnesyl diphosphate + 8 Isopentenyl diphosphate <=> di-trans,poly-cis-Undecaprenyl diphosphate + 8 Diphosphate (R06447, EC 2.5.1.31). Catalysed by undecaprenyl diphosphate synthase: RZR91_05465, uppS (RZR91_07760), uppS (RZR91_07795).
* trans,trans-Farnesyl diphosphate <=> all-trans-Octaprenyl diphosphate. trans,trans-Farnesyl diphosphate + 5 Isopentenyl diphosphate <=> all-trans-Octaprenyl diphosphate + 5 Diphosphate (R09248, EC 2.5.1.90). Catalysed by octaprenyl-diphosphate synthase: RZR91_06195.
* Acyl-carrier protein + Malonyl-CoA <=> Malonyl-[acyl-carrier protein]. Malonyl-CoA + Acyl-carrier protein <=> CoA + Malonyl-[acyl-carrier protein] (R01626, EC 2.3.1.39). Catalysed by [acyl-carrier-protein] S-malonyltransferase: fabD (RZR91_04775).
* Acetyl-CoA + Oxaloacetate <=> Citrate. ATP + Citrate + CoA <=> ADP + Orthophosphate + Acetyl-CoA + Oxaloacetate (R00352, EC 2.3.3.8). Catalysed by ATP-citrate lyase alpha-subunit: RZR91_09515; ATP-citrate lyase beta-subunit: RZR91_09520.
* Acetyl-CoA <=> Malonyl-CoA. ATP + Acetyl-CoA + HCO3- <=> ADP + Orthophosphate + Malonyl-CoA (R00742, EC 6.4.1.2). Catalysed by acetyl-CoA carboxylase, biotin carboxylase subunit: RZR91_12705; acetyl-CoA carboxylase carboxyl transferase subunit alpha: accA (RZR91_01685); acetyl-CoA carboxylase carboxyl transferase subunit beta: accD (RZR91_04860); acetyl-CoA carboxylase biotin carboxyl carrier protein: accB (RZR91_12700).
* Acetate <=> Acetyl-CoA. ATP + Acetate + CoA <=> AMP + Diphosphate + Acetyl-CoA (R00235, EC 6.2.1.1). Catalysed by acetyl-CoA synthetase: acs (RZR91_02835).
* Malonyl-CoA <=> Dodecanoyl-[acyl-carrier protein]. Malonyl-CoA + Acetyl-CoA <=> Dodecanoyl-[acyl-carrier protein] (R11671). Catalysed by 3-oxoacyl-[acyl-carrier protein] reductase: fabG (RZR91_01670), RZR91_10970; enoyl-[acyl-carrier protein] reductase I: fabI (RZR91_11175); [acyl-carrier-protein] S-malonyltransferase: fabD.
* L-Aspartate <=> Oxaloacetate. L-Aspartate + 2-Oxoglutarate <=> Oxaloacetate + L-Glutamate (R00355, EC 2.6.1.1). Catalysed by aspartate aminotransferase: RZR91_05570.
* Oxaloacetate <=> Phosphoenolpyruvate. ATP + Oxaloacetate <=> ADP + Phosphoenolpyruvate + CO2 (R00341, EC 4.1.1.49). Catalysed by phosphoenolpyruvate carboxykinase (ATP): pckA (RZR91_03815).
* Pyruvate <=> Phosphoenolpyruvate. ATP + Pyruvate + H2O <=> AMP + Phosphoenolpyruvate + Orthophosphate (R00199, EC 2.7.9.2). Catalysed by pyruvate, water dikinase: ppsA (RZR91_09340).
* Pyruvate <=> Acetyl-CoA. Pyruvate + CoA + NAD+ <=> Acetyl-CoA + CO2 + NADH + H+ (R00209, EC 1.2.1.104). Catalysed by pyruvate dehydrogenase E1 component subunit alpha: RZR91_07190; pyruvate dehydrogenase E1 component subunit beta: RZR91_07185; dihydrolipoyl dehydrogenase: RZR91_07175; pyruvate dehydrogenase E2 component (dihydrolipoyllysine-residue acetyltransferase): RZR91_07180.
* Pyruvate <=> Acetyl-CoA. 2 Reduced ferredoxin + Acetyl-CoA + CO2 + 2 H+ <=> 2 Oxidized ferredoxin + Pyruvate + CoA (R01196, EC 1.2.7.11). Catalysed by 2-oxoglutarate/2-oxoacid ferredoxin oxidoreductase subunit alpha: RZR91_07090; 2-oxoglutarate/2-oxoacid ferredoxin oxidoreductase subunit beta: RZR91_07085.
* 4-Coumarate <=> 4-Hydroxystyrene. 4-Coumarate <=> 4-Hydroxystyrene + CO2 (R02952, EC 4.1.1.102). Catalysed by flavin prenyltransferase: RZR91_06810.
* L-Tyrosine <=> 3-(4-Hydroxyphenyl)pyruvate. L-Tyrosine + 2-Oxoglutarate <=> 3-(4-Hydroxyphenyl)pyruvate + L-Glutamate (R00734, EC 2.6.1.1, 2.6.1.9). Catalysed by aspartate aminotransferase: RZR91_05570; histidinol-phosphate aminotransferase: hisC.
* Dimethylallyl diphosphate <=> tRNA containing 6-isopentenyladenosine. Dimethylallyl diphosphate + tRNA adenine <=> Diphosphate + tRNA containing 6-isopentenyladenosine (R01122, EC 2.5.1.75). Catalysed by tRNA dimethylallyltransferase: miaA (RZR91_10695).
* Dimethylallyl diphosphate <=> 1-Hydroxy-2-methyl-2-butenyl 4-diphosphate. Dimethylallyl diphosphate + 2 Oxidized ferredoxin + H2O <=> 1-Hydroxy-2-methyl-2-butenyl 4-diphosphate + 2 Reduced ferredoxin + 2 H+ (R08210, EC 1.17.7.4). Catalysed by 4-hydroxy-3-methylbut-2-en-1-yl diphosphate reductase: RZR91_09450.
* Chorismate <=> 3-[(1-Carboxyvinyl)oxy]benzoate. Chorismate <=> 3-[(1-Carboxyvinyl)oxy]benzoate + H2O (R10666, EC 4.2.1.151). Catalysed by chorismate dehydratase: RZR91_01140.
* 3-[(1-Carboxyvinyl)oxy]benzoate <=> 6-Amino-6-deoxyfutalosine. S-Adenosyl-L-methionine + 3-[(1-Carboxyvinyl)oxy]benzoate + H2O <=> 6-Amino-6-deoxyfutalosine + L-Methionine + HCO3- (R10667, EC 2.5.1.120). Catalysed by aminodeoxyfutalosine synthase: mqnE (RZR91_09540).
* 6-Amino-6-deoxyfutalosine <=> Dehypoxanthine futalosine. 6-Amino-6-deoxyfutalosine + H2O <=> Dehypoxanthine futalosine + Adenine (R10668, EC 3.2.2.30). Catalysed by adenosylhomocysteine/aminodeoxyfutalosine nucleosidase: RZR91_04780.
* Dehypoxanthine futalosine <=> Cyclic dehypoxanthine futalosine. Dehypoxanthine futalosine + S-Adenosyl-L-methionine <=> Cyclic dehypoxanthine futalosine + 5'-Deoxyadenosine + L-Methionine (R08588, EC 1.21.98.1). Catalysed by cyclic dehypoxanthinyl futalosine synthase: RZR91_03285.
* Cyclic dehypoxanthine futalosine <=> 1,4-Dihydroxy-6-naphthoate. Cyclic dehypoxanthine futalosine <=> 1,4-Dihydroxy-6-naphthoate + Glycerone (R08589, EC 4.1.99.29). Catalysed by 5,8-dihydroxy-2-naphthoate synthase: RZR91_00445.
* Menaquinone <=> Menaquinol. Menaquinone + H+ + NADH <=> Menaquinol + NAD+ (R02964, EC 1.6.5.2). Catalysed by NAD(P)H dehydrogenase (quinone): wrbA (RZR91_06765).
* 6-Amino-6-deoxyfutalosine <=> Futalosine. 6-Amino-6-deoxyfutalosine + H2O <=> Futalosine + Ammonia (R10695, EC 3.5.4.40). Catalysed by aminodeoxyfutalosine deaminase: RZR91_02445.
* Isochorismate <=> Salicylate. Isochorismate <=> Salicylate + Pyruvate (R06602, EC 4.2.99.21). Catalysed by isochorismate pyruvate lyase: RZR91_04140.
* Phylloquinol <=> Phylloquinone. Phylloquinone + NADH + H+ <=> Phylloquinol + NAD+ (R03816, EC 1.6.5.2). Catalysed by NAD(P)H dehydrogenase (quinone): wrbA.
* 2-Oxoglutarate <=> Succinyl-CoA. 2 Reduced ferredoxin + Succinyl-CoA + CO2 + 2 H+ <=> 2 Oxidized ferredoxin + 2-Oxoglutarate + CoA (R01197, EC 1.2.7.11, 1.2.7.3). Catalysed by 2-oxoglutarate/2-oxoacid ferredoxin oxidoreductase subunit alpha: RZR91_07090; 2-oxoglutarate/2-oxoacid ferredoxin oxidoreductase subunit beta: RZR91_07085; 2-oxoglutarate ferredoxin oxidoreductase subunit delta: RZR91_07095; 2-oxoglutarate ferredoxin oxidoreductase subunit gamma: RZR91_07080.
* 2-Oxoglutarate <=> Succinyl-CoA. 2-Oxoglutarate + CoA + NAD+ <=> Succinyl-CoA + CO2 + NADH + H+ (R08549, EC 1.2.1.105). Catalysed by dihydrolipoyl dehydrogenase: RZR91_07175.
* L-Glutamate <=> 2-Oxoglutarate. 2 L-Glutamate + NADP+ <=> L-Glutamine + 2-Oxoglutarate + NADPH + H+ (R00114, EC 1.4.1.13). Catalysed by glutamate synthase (NADPH) large chain: gltB (RZR91_04845); glutamate synthase (NADPH) small chain: RZR91_04850.
* L-Glutamate <=> L-Glutamyl 5-phosphate. ATP + L-Glutamate <=> ADP + L-Glutamyl 5-phosphate (R00239, EC 2.7.2.11). Catalysed by glutamate 5-kinase: proB (RZR91_04460).
* L-Glutamate <=> N-Acetyl-L-glutamate. Acetyl-CoA + L-Glutamate <=> CoA + N-Acetyl-L-glutamate (R00259, EC 2.3.1.1). Catalysed by amino-acid N-acetyltransferase: RZR91_09175; glutamate N-acetyltransferase / amino-acid N-acetyltransferase: argJ (RZR91_01695).
* N-Acetyl-L-glutamate <=> N-Acetyl-L-glutamate 5-phosphate. ATP + N-Acetyl-L-glutamate <=> ADP + N-Acetyl-L-glutamate 5-phosphate (R02649, EC 2.7.2.8). Catalysed by acetylglutamate kinase: argB (RZR91_05800).
* Uroporphyrinogen I <=> Coproporphyrinogen I. Uroporphyrinogen I <=> Coproporphyrinogen I + 4 CO2 (R04972, EC 4.1.1.37). Catalysed by uroporphyrinogen decarboxylase: hemE.
* 3-Phospho-D-glycerate <=> 3-Phospho-D-glyceroyl phosphate. ATP + 3-Phospho-D-glycerate <=> ADP + 3-Phospho-D-glyceroyl phosphate (R01512, EC 2.7.2.3). Catalysed by phosphoglycerate kinase: RZR91_11185.
* 3-Phospho-D-glycerate <=> 3-Phosphonooxypyruvate. 3-Phospho-D-glycerate + NAD+ <=> 3-Phosphonooxypyruvate + NADH + H+ (R01513, EC 1.1.1.95). Catalysed by D-3-phosphoglycerate dehydrogenase / 2-oxoglutarate reductase: serA (RZR91_09435).
* L-Serine <=> Pyruvate. L-Serine <=> Pyruvate + Ammonia (R00220, EC 4.3.1.19). Catalysed by threonine dehydratase: ilvA (RZR91_05525).
* L-Serine <=> O-Phospho-L-serine. O-Phospho-L-serine + H2O <=> L-Serine + Orthophosphate (R00582, EC 3.1.3.3). Catalysed by phosphoserine phosphatase: serB (RZR91_03500).
* L-Cystathionine <=> L-Homocysteine. L-Cystathionine + H2O <=> L-Homocysteine + Ammonia + Pyruvate (R01286, EC 4.4.1.13). Catalysed by cysteine-S-conjugate beta-lyase: RZR91_03780.
* L-Homocysteine <=> L-Methionine. 5-Methyltetrahydrofolate + L-Homocysteine <=> Tetrahydrofolate + L-Methionine (R00946, EC 2.1.1.13). Catalysed by 5-methyltetrahydrofolate--homocysteine methyltransferase: metH (RZR91_02985).
* 2-(2'-Methylthio)ethylmalic acid <=> 3-(2'-Methylthio)ethylmalic acid (R08620, EC 4.2.1.170). Catalysed by 3-isopropylmalate/(R)-2-methylmalate dehydratase large subunit: leuC.
* 2-Oxo-5-methylthiopentanoic acid <=> Homomethionine. 2-Oxo-5-methylthiopentanoic acid + L-Amino acid <=> Homomethionine + 2-Oxo acid (R08622, EC 2.6.1.-). Catalysed by branched-chain amino acid aminotransferase: RZR91_11335.
* L-Homocysteine <=> L-Methionine. 5-Methyltetrahydropteroyltri-L-glutamate + L-Homocysteine <=> Tetrahydropteroyltri-L-glutamate + L-Methionine (R04405, EC 2.1.1.14). Catalysed by 5-methyltetrahydropteroyltriglutamate--homocysteine methyltransferase: metE (RZR91_05565).
* 2-Phospho-D-glycerate <=> Phosphoenolpyruvate. 2-Phospho-D-glycerate <=> Phosphoenolpyruvate + H2O (R00658, EC 4.2.1.11). Catalysed by enolase 1/2/3: eno (RZR91_00435).
* 2-Phospho-D-glycerate <=> 3-Phospho-D-glycerate (R01518, EC 5.4.2.12). Catalysed by 2,3-bisphosphoglycerate-independent phosphoglycerate mutase: gpmI (RZR91_01665).
* Ammonia <=> L-Glutamine. L-Glutamine + H2O <=> L-Glutamate + Ammonia (R00256, EC 3.5.1.2, 6.3.5.5). Catalysed by carbamoyl-phosphate synthase large subunit: carB; carbamoyl-phosphate synthase small subunit: carA; phosphoribosylformylglycinamidine synthase subunit PurQ / glutaminase: purQ (RZR91_06360).
* L-Proline <=> (S)-1-Pyrroline-5-carboxylate. L-Proline + NAD+ <=> (S)-1-Pyrroline-5-carboxylate + NADH + H+ (R01248, EC 1.5.1.2). Catalysed by pyrroline-5-carboxylate reductase: RZR91_03335.
* L-Proline <=> (S)-1-Pyrroline-5-carboxylate. L-Proline + NADP+ <=> (S)-1-Pyrroline-5-carboxylate + NADPH + H+ (R01251, EC 1.5.1.2). Catalysed by pyrroline-5-carboxylate reductase: RZR91_03335.
* CDP-diacylglycerol <=> Phosphatidylserine. CDP-diacylglycerol + L-Serine <=> CMP + Phosphatidylserine (R01800, EC 2.7.8.8). Catalysed by CDP-diacylglycerol---serine O-phosphatidyltransferase: pssA (RZR91_03205), RZR91_07000.
* Phosphatidylserine <=> Phosphatidylethanolamine. Phosphatidylserine <=> Phosphatidylethanolamine + CO2 (R02055, EC 4.1.1.65). Catalysed by phosphatidylserine decarboxylase: RZR91_03200, RZR91_09060.
* Phosphatidate <=> CDP-diacylglycerol. CTP + Phosphatidate <=> Diphosphate + CDP-diacylglycerol (R01799, EC 2.7.7.41). Catalysed by phosphatidate cytidylyltransferase: RZR91_12160.
* Phosphatidate <=> 1-Acyl-sn-glycerol 3-phosphate. Phosphatidate + CoA <=> 1-Acyl-sn-glycerol 3-phosphate + Acyl-CoA (R02241, EC 2.3.1.51). Catalysed by 1-acyl-sn-glycerol-3-phosphate acyltransferase: RZR91_06350, RZR91_10995.
* 1,2-Diacyl-sn-glycerol <=> Phosphatidate. ATP + 1,2-Diacyl-sn-glycerol <=> ADP + Phosphatidate (R02240, EC 2.7.1.107). Catalysed by diacylglycerol kinase (ATP): RZR91_06620.
* ADP <=> ATP. ATP + NDP <=> ADP + Nucleoside triphosphate (R00331, EC 2.7.4.6). Catalysed by nucleoside-diphosphate kinase: ndk (RZR91_02200).
* L-Glutamate 5-semialdehyde <=> L-Glutamyl 5-phosphate. L-Glutamate 5-semialdehyde + Orthophosphate + NADP+ <=> L-Glutamyl 5-phosphate + NADPH + H+ (R03313, EC 1.2.1.41). Catalysed by glutamate-5-semialdehyde dehydrogenase: RZR91_06335.
* N-Acetyl-L-glutamate 5-semialdehyde <=> N-Acetyl-L-glutamate 5-phosphate. N-Acetyl-L-glutamate 5-semialdehyde + Orthophosphate + NADP+ <=> N-Acetyl-L-glutamate 5-phosphate + NADPH + H+ (R03443, EC 1.2.1.38). Catalysed by N-acetyl-gamma-glutamyl-phosphate reductase: argC (RZR91_03470).
* S-Adenosylmethioninamine + Putrescine <=> Spermidine. S-Adenosylmethioninamine + Putrescine <=> 5'-Methylthioadenosine + Spermidine (R01920, EC 2.5.1.16). Catalysed by spermidine synthase: RZR91_12400.
* sn-Glycerol 3-phosphate <=> Glycerone phosphate. sn-Glycerol 3-phosphate + NAD+ <=> Glycerone phosphate + NADH + H+ (R00842, EC 1.1.1.94). Catalysed by glycerol-3-phosphate dehydrogenase (NAD(P)+): RZR91_06330.
* sn-Glycerol 3-phosphate <=> Glycerone phosphate. sn-Glycerol 3-phosphate + NADP+ <=> Glycerone phosphate + NADPH + H+ (R00844, EC 1.1.1.94). Catalysed by glycerol-3-phosphate dehydrogenase (NAD(P)+): RZR91_06330.
* sn-Glycerol 3-phosphate <=> 1-Acyl-sn-glycerol 3-phosphate. Acyl phosphate + sn-Glycerol 3-phosphate <=> 1-Acyl-sn-glycerol 3-phosphate + Orthophosphate (R12241, EC 2.3.1.275). Catalysed by acyl phosphate:glycerol-3-phosphate acyltransferase: plsY (RZR91_02325).
* D-Ribulose 5-phosphate <=> D-Xylulose 5-phosphate (R01529, EC 5.1.3.1). Catalysed by ribulose-phosphate 3-epimerase: rpe (RZR91_01715).
* 2-Polyprenyl-6-methoxy-1,4-benzoquinone <=> 2-Polyprenyl-3-methyl-6-methoxy-1,4-benzoquinone. 2-Polyprenyl-6-methoxy-1,4-benzoquinone + S-Adenosyl-L-methionine <=> 2-Polyprenyl-3-methyl-6-methoxy-1,4-benzoquinone + S-Adenosyl-L-homocysteine (R08774). Catalysed by demethylmenaquinone methyltransferase / 2-methoxy-6-polyprenyl-1,4-benzoquinol methylase: ubiE.
* D-Fructose 6-phosphate <=> D-Fructose 1,6-bisphosphate. ATP + D-Fructose 6-phosphate <=> ADP + D-Fructose 1,6-bisphosphate (R00756, EC 2.7.1.11). Catalysed by 6-phosphofructokinase 1: RZR91_08775.
* D-Fructose 1,6-bisphosphate <=> Glycerone phosphate + D-Glyceraldehyde 3-phosphate (R01068, EC 4.1.2.13). Catalysed by fructose-bisphosphate aldolase, class II: fbaA (RZR91_03050).
* D-Glyceraldehyde 3-phosphate <=> Glycerone phosphate (R01015, EC 5.3.1.1). Catalysed by triosephosphate isomerase (TIM): RZR91_11180.
* D-Glyceraldehyde 3-phosphate <=> 3-Phospho-D-glyceroyl phosphate. D-Glyceraldehyde 3-phosphate + Orthophosphate + NAD+ <=> 3-Phospho-D-glyceroyl phosphate + NADH + H+ (R01061, EC 1.2.1.12). Catalysed by glyceraldehyde 3-phosphate dehydrogenase (phosphorylating): gap (RZR91_09355), gap (RZR91_11190).
* D-Glyceraldehyde 3-phosphate + D-Fructose 6-phosphate <=> D-Erythrose 4-phosphate + D-Xylulose 5-phosphate. D-Fructose 6-phosphate + D-Glyceraldehyde 3-phosphate <=> D-Erythrose 4-phosphate + D-Xylulose 5-phosphate (R01067, EC 2.2.1.1). Catalysed by transketolase: tkt (RZR91_11620).
* D-Glyceraldehyde 3-phosphate + Sedoheptulose 7-phosphate <=> D-Xylulose 5-phosphate + D-Ribose 5-phosphate. Sedoheptulose 7-phosphate + D-Glyceraldehyde 3-phosphate <=> D-Ribose 5-phosphate + D-Xylulose 5-phosphate (R01641, EC 2.2.1.1). Catalysed by transketolase: tkt.
* D-Ribose 5-phosphate <=> 5-Phospho-alpha-D-ribose 1-diphosphate. ATP + D-Ribose 5-phosphate <=> AMP + 5-Phospho-alpha-D-ribose 1-diphosphate (R01049, EC 2.7.6.1). Catalysed by ribose-phosphate pyrophosphokinase: RZR91_02500.
* D-Ribose 5-phosphate <=> D-Ribulose 5-phosphate (R01056, EC 5.3.1.6). Catalysed by ribose 5-phosphate isomerase B: rpiB (RZR91_09005).
* D-Glyceraldehyde 3-phosphate + Sedoheptulose 7-phosphate <=> D-Erythrose 4-phosphate + D-Fructose 6-phosphate. Sedoheptulose 7-phosphate + D-Glyceraldehyde 3-phosphate <=> D-Erythrose 4-phosphate + D-Fructose 6-phosphate (R08575, EC 2.2.1.2). Catalysed by transaldolase: RZR91_02120.
* D-Fructose 6-phosphate <=> D-Fructose 1,6-bisphosphate. D-Fructose 1,6-bisphosphate + H2O <=> D-Fructose 6-phosphate + Orthophosphate (R00762, EC 3.1.3.11). Catalysed by fructose-1,6-bisphosphatase I: RZR91_09100.
* 2-Oxoadipate <=> Glutaryl-CoA. 2-Oxoadipate + CoA + NAD+ <=> Glutaryl-CoA + CO2 + NADH + H+ (R01933, EC 1.2.1.-). Catalysed by dihydrolipoyl dehydrogenase: RZR91_07175.
* Indole <=> L-Tryptophan. L-Serine + Indole <=> L-Tryptophan + H2O (R00674, EC 4.2.1.20). Catalysed by tryptophan synthase alpha chain: trpA; tryptophan synthase beta chain: trpB.
* L-Arginine <=> Agmatine. L-Arginine <=> Agmatine + CO2 (R00566, EC 4.1.1.19). Catalysed by arginine decarboxylase: speA (RZR91_06830).
* Agmatine <=> N-Carbamoylputrescine. Agmatine + H2O <=> N-Carbamoylputrescine + Ammonia (R01416, EC 3.5.3.12). Catalysed by agmatine deiminase: RZR91_10380.
* Agmatine <=> N1-[(S)-3-amino-3-carboxypropyl]agmatine. N1-[(S)-3-amino-3-carboxypropyl]agmatine + NADP+ + H2O <=> Agmatine + L-Aspartate 4-semialdehyde + NADPH + H+ (R13291, EC 1.5.1.55). Catalysed by carboxyaminopropylagmatine dehydrogenase: RZR91_06455.
* N1-[(S)-3-amino-3-carboxypropyl]agmatine <=> N1-(3-Aminopropyl)agmatine. N1-[(S)-3-amino-3-carboxypropyl]agmatine <=> N1-(3-Aminopropyl)agmatine + CO2 (R13284, EC 4.1.1.127). Catalysed by carboxyaminopropylagmatine decarboxylase: nspC (RZR91_06450).
* Prephenate <=> 3-(4-Hydroxyphenyl)pyruvate. Prephenate + NAD+ <=> 3-(4-Hydroxyphenyl)pyruvate + CO2 + NADH + H+ (R01728, EC 1.3.1.12). Catalysed by prephenate dehydrogenase: RZR91_02290.
* Isocitrate <=> Oxalosuccinate. Isocitrate + NADP+ <=> Oxalosuccinate + NADPH + H+ (R01899, EC 1.1.1.42). Catalysed by isocitrate dehydrogenase: RZR91_07130.
* Oxalosuccinate <=> 2-Oxoglutarate. Oxalosuccinate <=> 2-Oxoglutarate + CO2 (R00268, EC 1.1.1.42). Catalysed by isocitrate dehydrogenase: RZR91_07130.
* (S)-Malate <=> Fumarate. (S)-Malate <=> Fumarate + H2O (R01082, EC 4.2.1.2). Catalysed by fumarate hydratase subunit alpha: RZR91_07120; fumarate hydratase subunit beta: RZR91_07115.
* D-Glucose 1-phosphate <=> alpha-D-Glucose 6-phosphate (R00959, EC 5.4.2.2). Catalysed by phosphomannomutase / phosphoglucomutase: RZR91_05935.
* alpha-D-Glucose 6-phosphate <=> beta-D-Glucose 6-phosphate (R02739, EC 5.3.1.9). Catalysed by glucose-6-phosphate isomerase: RZR91_08795.
* alpha-D-Glucose 6-phosphate <=> beta-D-Fructose 6-phosphate (R02740, EC 5.3.1.9). Catalysed by glucose-6-phosphate isomerase: RZR91_08795.
* alpha-D-Glucose 6-phosphate <=> D-Fructose 6-phosphate (R13199, EC 5.3.1.9). Catalysed by glucose-6-phosphate isomerase: RZR91_08795.
* D-Glucose 1-phosphate <=> D-Glucose 6-phosphate (R08639, EC 5.4.2.2). Catalysed by phosphomannomutase / phosphoglucomutase: RZR91_05935.
* D-Glucose 6-phosphate <=> D-Fructose 6-phosphate (R00771, EC 5.3.1.9). Catalysed by glucose-6-phosphate isomerase: RZR91_08795.
* 1D-myo-Inositol 3-phosphate <=> myo-Inositol. 1D-myo-Inositol 3-phosphate + H2O <=> myo-Inositol + Orthophosphate (R01187, EC 3.1.3.25). Catalysed by myo-inositol-1(or 4)-monophosphatase: RZR91_04855, RZR91_06630.
* Starch <=> D-Glucose 1-phosphate. Starch + Orthophosphate <=> Amylose + D-Glucose 1-phosphate (R02111, EC 2.4.1.1). Catalysed by glycogen phosphorylase: glgP (RZR91_08790); 4-alpha-glucanotransferase: RZR91_08760.
* L-Homoserine <=> O-Succinyl-L-homoserine. Succinyl-CoA + L-Homoserine <=> CoA + O-Succinyl-L-homoserine (R01777, EC 2.3.1.46). Catalysed by homoserine O-acetyltransferase/O-succinyltransferase: RZR91_09895.
* Succinate <=> Fumarate. Succinate + NAD+ <=> Fumarate + NADH + H+ (R00402, EC 1.3.1.6). Catalysed by NADH-dependent fumarate reductase subunit A: RZR91_01205.
* Succinate <=> Succinyl-CoA. ATP + Succinate + CoA <=> ADP + Orthophosphate + Succinyl-CoA (R00405, EC 6.2.1.5). Catalysed by succinyl-CoA synthetase alpha subunit: sucD (RZR91_07105); succinyl-CoA synthetase beta subunit: sucC (RZR91_07110).
* Succinate <=> Fumarate. Quinone + Succinate <=> Hydroquinone + Fumarate (R02164, EC 1.3.5.1). Catalysed by succinate dehydrogenase flavoprotein subunit: sdhA (RZR91_07705); succinate dehydrogenase iron-sulfur subunit: RZR91_07710; succinate dehydrogenase cytochrome b subunit: RZR91_07715.
* L-Threonine <=> 2-Oxobutanoate. L-Threonine <=> 2-Oxobutanoate + Ammonia (R00996, EC 4.3.1.19). Catalysed by threonine dehydratase: ilvA.
* Fe-coproporphyrin III <=> Coproporphyrin III. Fe-coproporphyrin III + 2 H+ <=> Coproporphyrin III + Fe2+ (R11329, EC 4.99.1.9). Catalysed by protoporphyrin/coproporphyrin ferrochelatase: hemH.
* Aminofructose 6-phosphate <=> Iminoerythrose 4-phosphate. Aminofructose 6-phosphate + D-Ribose 5-phosphate <=> Iminoerythrose 4-phosphate + Sedoheptulose 7-phosphate (R06590, EC 2.2.1.1). Catalysed by transketolase: tkt.
* AMP <=> ADP. ATP + AMP <=> 2 ADP (R00127, EC 2.7.4.3). Catalysed by adenylate kinase: RZR91_09240.
* IMP <=> 1-(5'-Phosphoribosyl)-5-formamido-4-imidazolecarboxamide. IMP + H2O <=> 1-(5'-Phosphoribosyl)-5-formamido-4-imidazolecarboxamide (R01127, EC 3.5.4.10). Catalysed by phosphoribosylaminoimidazolecarboxamide formyltransferase / IMP cyclohydrolase: purH (RZR91_08650).
* IMP <=> Xanthosine 5'-phosphate. IMP + NAD+ + H2O <=> Xanthosine 5'-phosphate + NADH + H+ (R01130, EC 1.1.1.205). Catalysed by IMP dehydrogenase: guaB (RZR91_09905).
* Xanthosine 5'-phosphate <=> Xanthine. Xanthosine 5'-phosphate + Diphosphate <=> Xanthine + 5-Phospho-alpha-D-ribose 1-diphosphate (R02142, EC 2.4.2.22). Catalysed by xanthine phosphoribosyltransferase: RZR91_09535.
* Xanthosine 5'-phosphate <=> Xanthosine. Xanthosine 5'-phosphate + H2O <=> Xanthosine + Orthophosphate (R02719, EC 3.1.3.5). Catalysed by 5'/3'-nucleotidase: surE (RZR91_03450).
* L-Asparagine <=> L-Aspartate. L-Asparagine + H2O <=> L-Aspartate + Ammonia (R00485, EC 3.5.1.1). Catalysed by L-asparaginase: RZR91_04075.
* Sulfate <=> Adenylyl sulfate. ATP + Sulfate <=> Diphosphate + Adenylyl sulfate (R00529, EC 2.7.7.4). Catalysed by sulfate adenylyltransferase subunit 1: cysN (RZR91_06065), cysN (RZR91_10160); sulfate adenylyltransferase subunit 2: cysD (RZR91_06060), cysD (RZR91_10165); sulfate adenylyltransferase: RZR91_09620.
* L-Asparagine <=> L-Aspartate. ATP + L-Aspartate + L-Glutamine + H2O <=> AMP + Diphosphate + L-Asparagine + L-Glutamate (R00578, EC 6.3.5.4). Catalysed by asparagine synthase (glutamine-hydrolysing): asnB (RZR91_00230), asnB (RZR91_12685).
* Ethanol <=> Acetaldehyde. Ethanol + NAD+ <=> Acetaldehyde + NADH + H+ (R00754, EC 1.1.1.1). Catalysed by alcohol dehydrogenase: RZR91_01280.
* 5-Phosphoribosylamine <=> 5-Phospho-alpha-D-ribose 1-diphosphate. 5-Phosphoribosylamine + Diphosphate + L-Glutamate <=> L-Glutamine + 5-Phospho-alpha-D-ribose 1-diphosphate + H2O (R01072, EC 2.4.2.14). Catalysed by amidophosphoribosyltransferase: purF (RZR91_11365).
* L-Leucine <=> 4-Methyl-2-oxopentanoate. L-Leucine + 2-Oxoglutarate <=> 4-Methyl-2-oxopentanoate + L-Glutamate (R01090, EC 2.6.1.42). Catalysed by branched-chain amino acid aminotransferase: RZR91_11335.
* Apo-[acyl-carrier protein] <=> Acyl-carrier protein. CoA + Apo-[acyl-carrier protein] <=> Adenosine 3',5'-bisphosphate + Acyl-carrier protein (R01625, EC 2.7.8.7). Catalysed by holo-[acyl-carrier protein] synthase: acpS (RZR91_07020).
* N-Acetylornithine <=> N-Acetyl-L-glutamate 5-semialdehyde. N-Acetylornithine + 2-Oxoglutarate <=> N-Acetyl-L-glutamate 5-semialdehyde + L-Glutamate (R02283, EC 2.6.1.11). Catalysed by acetylornithine/N-succinyldiaminopimelate aminotransferase: RZR91_07045.
* 5-Phosphoribosylamine <=> 5'-Phosphoribosylglycinamide. ATP + 5-Phosphoribosylamine + Glycine <=> ADP + Orthophosphate + 5'-Phosphoribosylglycinamide (R04144, EC 6.3.4.13). Catalysed by phosphoribosylamine---glycine ligase: purD (RZR91_03385).
* 5'-Phosphoribosylglycinamide <=> 5'-Phosphoribosyl-N-formylglycinamide. 10-Formyltetrahydrofolate + 5'-Phosphoribosylglycinamide <=> Tetrahydrofolate + 5'-Phosphoribosyl-N-formylglycinamide (R04325, EC 2.1.2.2). Catalysed by phosphoribosylglycinamide formyltransferase 1: purN (RZR91_11910).
* 5'-Phosphoribosyl-N-formylglycinamide <=> 2-(Formamido)-N1-(5'-phosphoribosyl)acetamidine. ATP + 5'-Phosphoribosyl-N-formylglycinamide + L-Glutamine + H2O <=> ADP + Orthophosphate + 2-(Formamido)-N1-(5'-phosphoribosyl)acetamidine + L-Glutamate (R04463, EC 6.3.5.3). Catalysed by phosphoribosylformylglycinamidine synthase subunit PurS: purS (RZR91_06365); phosphoribosylformylglycinamidine synthase subunit PurQ / glutaminase: purQ; phosphoribosylformylglycinamidine synthase subunit PurL: purL (RZR91_08655).
* 2-(Formamido)-N1-(5'-phosphoribosyl)acetamidine <=> Aminoimidazole ribotide. ATP + 2-(Formamido)-N1-(5'-phosphoribosyl)acetamidine <=> ADP + Orthophosphate + Aminoimidazole ribotide (R04208, EC 6.3.3.1). Catalysed by phosphoribosylformylglycinamidine cyclo-ligase: purM (RZR91_12420).
* 5-Carboxyamino-1-(5-phospho-D-ribosyl)imidazole <=> 1-(5-Phospho-D-ribosyl)-5-amino-4-imidazolecarboxylate (R07405, EC 5.4.99.18). Catalysed by 5-(carboxyamino)imidazole ribonucleotide mutase: purE (RZR91_10575).
* 1-(5-Phospho-D-ribosyl)-5-amino-4-imidazolecarboxylate <=> 1-(5'-Phosphoribosyl)-5-amino-4-(N-succinocarboxamide)-imidazole. ATP + 1-(5-Phospho-D-ribosyl)-5-amino-4-imidazolecarboxylate + L-Aspartate <=> ADP + Orthophosphate + 1-(5'-Phosphoribosyl)-5-amino-4-(N-succinocarboxamide)-imidazole (R04591, EC 6.3.2.6). Catalysed by phosphoribosylaminoimidazole-succinocarboxamide synthase: RZR91_06370.
* 1-(5'-Phosphoribosyl)-5-amino-4-(N-succinocarboxamide)-imidazole <=> 1-(5'-Phosphoribosyl)-5-amino-4-imidazolecarboxamide. 1-(5'-Phosphoribosyl)-5-amino-4-(N-succinocarboxamide)-imidazole <=> Fumarate + 1-(5'-Phosphoribosyl)-5-amino-4-imidazolecarboxamide (R04559, EC 4.3.2.2). Catalysed by adenylosuccinate lyase: purB (RZR91_12795).
* 1-(5'-Phosphoribosyl)-5-amino-4-imidazolecarboxamide <=> 1-(5'-Phosphoribosyl)-5-formamido-4-imidazolecarboxamide. 10-Formyltetrahydrofolate + 1-(5'-Phosphoribosyl)-5-amino-4-imidazolecarboxamide <=> Tetrahydrofolate + 1-(5'-Phosphoribosyl)-5-formamido-4-imidazolecarboxamide (R04560, EC 2.1.2.3). Catalysed by phosphoribosylaminoimidazolecarboxamide formyltransferase / IMP cyclohydrolase: purH.
* 5'-Phosphoribosylglycinamide <=> 5'-Phosphoribosyl-N-formylglycinamide. Formate + ATP + 5'-Phosphoribosylglycinamide <=> ADP + Orthophosphate + 5'-Phosphoribosyl-N-formylglycinamide (R06974, EC 6.3.1.21). Catalysed by phosphoribosylglycinamide formyltransferase 2: purT (RZR91_11890).
* 2-Octaprenyl-6-methoxy-1,4-benzoquinone <=> 2-Octaprenyl-3-methyl-6-methoxy-1,4-benzoquinone. 2-Octaprenyl-6-methoxy-1,4-benzoquinone + S-Adenosyl-L-methionine <=> 2-Octaprenyl-3-methyl-6-methoxy-1,4-benzoquinone + S-Adenosyl-L-homocysteine (R04990). Catalysed by demethylmenaquinone methyltransferase / 2-methoxy-6-polyprenyl-1,4-benzoquinol methylase: ubiE.
* UDP-glucose <=> D-Glucose 1-phosphate. UTP + D-Glucose 1-phosphate <=> Diphosphate + UDP-glucose (R00289, EC 2.7.7.9). Catalysed by UTP--glucose-1-phosphate uridylyltransferase: galU (RZR91_01025).
* Enzyme N6-(dihydrolipoyl)lysine + NAD+ <=> Enzyme N6-(lipoyl)lysine + NADH + H+ (R07618, EC 1.8.1.4). Catalysed by dihydrolipoyl dehydrogenase: RZR91_07175.

## Other genes on the map
* plsX (RZR91_02215): phosphate acyltransferase PlsX [K03621; EC 2.3.1.274]
* RZR91_01925: carbon-nitrogen hydrolase [K12251; EC 3.5.1.53]

## Modules complete in this genome
* Valine/isoleucine biosynthesis, pyruvate => valine / 2-oxobutanoate => isoleucine (M00019)
* Cysteine biosynthesis, serine => cysteine (M00021)
* Shikimate pathway, phosphoenolpyruvate + erythrose-4P => chorismate (M00022)
* Tryptophan biosynthesis, chorismate => tryptophan (M00023)
* Histidine biosynthesis, PRPP => histidine (M00026)
* Pantothenate biosynthesis, valine/L-aspartate => pantothenate (M00119)
* Threonine biosynthesis, aspartate => homoserine => threonine (M00018)
* Heme biosynthesis, plants and bacteria, glutamate => heme (M00121)
* Leucine biosynthesis, 2-oxoisovalerate => 2-oxoisocaproate (M00432)

## Related pathways
* Glycolysis / Gluconeogenesis; Citrate cycle (TCA cycle); Pentose phosphate pathway; Ascorbate and aldarate metabolism; Ubiquinone and other terpenoid-quinone biosynthesis; Arginine biosynthesis; Purine metabolism; Alanine, aspartate and glutamate metabolism; Glycine, serine and threonine metabolism; Monobactam biosynthesis; Cysteine and methionine metabolism; Valine, leucine and isoleucine degradation; Valine, leucine and isoleucine biosynthesis; Lysine biosynthesis; Carbapenem biosynthesis; Histidine metabolism; Tryptophan metabolism; Phenylalanine, tyrosine and tryptophan biosynthesis; Novobiocin biosynthesis; Cyanoamino acid metabolism; Starch and sucrose metabolism; Streptomycin biosynthesis; Polyketide sugar unit biosynthesis; Glycerophospholipid metabolism; Glyoxylate and dicarboxylate metabolism; Butanoate metabolism; Riboflavin metabolism; Pantothenate and CoA biosynthesis; Porphyrin metabolism; Terpenoid backbone biosynthesis; Biosynthesis of various plant secondary metabolites
